kegg_model (ArnaudBelcour/kegg2bipartitegraph): Semi-phosphorylative Entner-Doudoroff pathway, gluconate => glycerate-3P
Organism: an organism or community that the file does not name
6 reactions and 13 genes.

- D-Gluconic acid -> 2-Dehydro-3-deoxy-D-gluconate + H2O in the cytosol. D-gluconate hydro-lyase (2-dehydro-3-deoxy-D-gluconate-forming), encoded by K05308.
- ATP + 2-Dehydro-3-deoxy-D-gluconate -> ADP + 2-Dehydro-3-deoxy-6-phospho-D-gluconate in the cytosol. ATP:2-dehydro-3-deoxy-D-gluconate 6-phosphotransferase, encoded by K00874 or K18126 or K28886.
- 2-Dehydro-3-deoxy-6-phospho-D-gluconate -> D-Glyceraldehyde 3-phosphate + Pyruvate in the cytosol. 2-dehydro-3-deoxy-6-phospho-D-gluconate D-glyceraldehyde-3-phosphate-lyase (pyruvate-forming), encoded by K01625 or K11395 or K17463 or K28887.
- D-Glyceraldehyde 3-phosphate + Orthophosphate + NAD+ -> 3-Phospho-D-glyceroyl phosphate + NADH + H+ in the cytosol. D-glyceraldehyde-3-phosphate:NAD+ oxidoreductase (phosphorylating), encoded by K00134 or K00150 or K10705.
- D-Glyceraldehyde 3-phosphate + Orthophosphate + NADP+ -> 3-Phospho-D-glyceroyl phosphate + NADPH + H+ in the cytosol. D-glyceraldehyde-3-phosphate:NADP+ oxidoreductase (phosphorylating), encoded by K00150 or K05298.
- ATP + 3-Phospho-D-glycerate -> ADP + 3-Phospho-D-glyceroyl phosphate in the cytosol. ATP:3-phospho-D-glycerate 1-phosphotransferase, encoded by K00927.

Genes: K01625, K11395, K17463, K28887, K00874, K18126, K28886, K00134, K00150, K10705, K05308, K05298, K00927